EMBL GEMs Anaerococcus obesiensis ph10, a genome-scale metabolic model of Anaerococcus obesiensis ph10: subsystems with one or two reactions
The model file names no subsystems; reactions are grouped by the subsystem or pathway that their identifiers have in BiGG, VMH, KEGG or MetaCyc, so a group may be only a fragment of its pathway.

Aromatic Compounds Degradation, B Ketoadipate pathway
- Succinyl-CoA + 3-Oxoadipate → 3-Oxoadipyl-CoA + Succinate in the cytosol. 3-oxoadipate CoA-transferase (EC 2.8.3.6), no gene assigned.

Benzoate degradation
- CoA + 3-Oxoadipyl-CoA → Acetyl-CoA + Succinyl-CoA in the cytosol. 3-oxoadipyl-CoA thiolase (EC 2.3.1.174), encoded by WP_019117580.1.

Fatty Acid Degradation
- Crotonoyl-CoA + H+ + NADH → Butanoyl-CoA + NAD+ in the cytosol. Acyl-CoA dehydrogenase (butanoyl-CoA) (EC 1.3.99.2), encoded by WP_004838285.1 or WP_019118130.1.
- H+ + Trans-Hex-2-enoyl-CoA + NADH → Hexanoyl-CoA (n-C6:0CoA) + NAD+ in the cytosol. Acyl-CoA dehydrogenase (hexanoyl-CoA) (EC 1.3.1.44), encoded by WP_004838285.1 or WP_019118130.1.

Pyruvate Met
- Acetyl phosphate + H2O → Acetate + H+ + Phosphate in the cytosol. Acylphosphatase (2) (EC 3.6.1.7), encoded by WP_019117549.1.

Nucleotides
- DAMP + DATP ⇌ 2 DADP in the cytosol. Adenylate kinase (d form), encoded by WP_019118179.1.

Carbohydrates and related molecules
- L-Arabinose + H+ + NADPH ⇌ NADP+ + L Arabinitol in the cytosol. Arabinose reductase (EC 1.1.1.2, 1.1.1.21), encoded by WP_019118064.1.
- 2-Methylcitrate ⇌ Methylisocitrate in the cytosol. Methyl cis aconitase, no gene assigned.

Oxidative Phosphorylation
- ATP [cytosol] + H2O [cytosol] + Calcium [extracellular space] → ADP [cytosol] + Calcium [cytosol] + H+ [cytosol] + Phosphate [cytosol]. Calcium transport via ABC system (EC 3.6.3.8), encoded by WP_019119021.1.
- H+ + NADPH + Oxidized thioredoxin → NADP+ + Reduced thioredoxin in the cytosol. Thioredoxin reductase (NADPH) (EC 1.8.1.9), encoded by WP_019117619.1 or WP_019118843.1 or WP_019118844.1 or WP_019118873.1 or (WP_019118844.1 and WP_019118873.1).

Nitrogen metabolism
- ATP + CO2 + Ammonium ⇌ ADP + Carbamoyl phosphate + 2 H+ in the cytosol. Carbamate kinase (EC 2.7.2.2), encoded by WP_004839169.1.

Secondary transporters
- H+ [extracellular space] + Chorismate [extracellular space] ⇌ Chorismate [cytosol] + H+ [cytosol]. Chorismate transport inout via proton symport, no gene assigned.
- 2-Dehydro-3-deoxy-D-gluconate [extracellular space] + H+ [extracellular space] ⇌ 2-Dehydro-3-deoxy-D-gluconate [cytosol] + H+ [cytosol]. 2-dehydro-3-deoxy-D-gluconate transport via proton symport, reversible, encoded by WP_019118958.1.

Glycerolipid metabolism
- ATP + Dihydroxyacetone → ADP + Dihydroxyacetone phosphate + H+ in the cytosol. Dihydroxyacetone kinase (EC 2.7.1.29), encoded by WP_019117763.1.
- D-Glyceraldehyde + H2O + NAD+ → (R)-Glycerate + 2 H+ + NADH in the cytosol. D-Glyceraldehyde dehydrogenase (EC 1.2.1.3), encoded by WP_019117551.1.

Riboflavin metabolism
- GTP + 3 H2O → Formate + 2 H+ + Diphosphate + 2 5 Diamino 6 hydroxy 4 5 phosphoribosylamino pyrimidine in the cytosol. GTP cyclohydrolase II, encoded by WP_019117766.1.
- H+ + H2O + 2 5 Diamino 6 hydroxy 4 5 phosphoribosylamino pyrimidine → 5-Amino-6-(5'-phosphoribosylamino)uracil + Ammonium in the cytosol. Diaminohydroxyphosphoribosylaminopyrimidine deaminase, no gene assigned.

Polyprenyl Metabolism
- Farnesyl diphosphate + 7 Isopentenyl diphosphate → 7 Diphosphate + All trans Decaprenyl diphosphate in the cytosol. Decaprenyl synthase (EC 2.5.1.91), no gene assigned.
- Isopentenyl diphosphate + All trans Decaprenyl diphosphate → Diphosphate + Undecaprenyl diphosphate in the cytosol. Undecaprenyl-diphosphate synthase, encoded by WP_019118045.1.

Fatty acid activation
- ATP + CoA + Octadecanoate (n-C18:0) → AMP + Diphosphate + Stearoyl-CoA (n-C18:0CoA) in the cytosol. Fatty acid  CoA ligase  octadecanoate (EC 6.2.1.3), no gene assigned.

Fatty Acid Metabolism
- ATP + 9 CoA + 7 FAD + 8 H2O + 8 NAD+ + Octadecenoate (n-C18:1) → 9 Acetyl-CoA + AMP + 7 FADH2 + 8 H+ + 8 NADH + Diphosphate in the cytosol. FAO10, no gene assigned.

Fructose and mannose metabolism
- D-Fructose 1-phosphate ⇌ Dihydroxyacetone phosphate + D-Glyceraldehyde in the cytosol. D Fructose 1 phosphate D glyceraldehyde 3 phosphate lyase (EC 4.1.2.13), encoded by WP_019117491.1.

Wood Ljungadhl Pathway
- CO2 + H+ + Ferredoxin (reduced form 4:2) → Formate + Ferredoxin (oxidized form 4:2) in the cytosol. Formate Dehydrogenase(Ferredoxin dependent), encoded by WP_019118154.1.

Phosphate and sulfur
- Methanesulfonate + O2 + Flavin mononucleotide reduced → Formaldehyde + FMN + H+ + H2O + Sulfite in the cytosol. FmnRD dependent monooxygenase  methanesulfonate, no gene assigned.

Membrane bioenergetics
- FMN + H+ + NADPH → NADP+ + Flavin mononucleotide reduced in the cytosol. FMN reductase  NADPH dependent, no gene assigned.

Galactose metabolism
- H2O + Tryptophanyl-beta-D-glucuronide → D-Glucuronate + H+ + L-Tryptophan in the cytosol. Beta-glucuronidase (tryptophanyl), no gene assigned.
- L-Tryptophan + UDP-D-glucuronate ⇌ UDP + Tryptophanyl-beta-D-glucuronide in the cytosol. Glucuronosyltransferase (tryptophanyl), no gene assigned.

Glyoxylate and dicarboxylate metabolism
- Glycolate + O2 → Glyoxylate + Hydrogen peroxide in the cytosol. Glycolate oxidase (EC 1.1.3.15), encoded by WP_019118131.1.
- Glyoxylate + L-Serine ⇌ Glycine + Hydroxypyruvate in the cytosol. Serine-glyoxilate aminotransferase (EC 2.6.1.45), no gene assigned.

Purine metabolism
- Guanosine + H2O → Guanine + D-Ribose in the cytosol. Gnnuc (EC 3.2.2.8), encoded by WP_019118908.1.

Nitrite metabolism
- 2 H+ + NADH + Hydroxylamine → H2O + NAD+ + Ammonium in the cytosol. Hydroxylamine reductase (EC 1.7.99.1), encoded by WP_019118413.1.
- Nitrate + Reduced thioredoxin → H2O + Nitrite + Oxidized thioredoxin in the cytosol. NTRARz, encoded by WP_019118874.1.

Tyrosine metabolism
- 2-Hydroxyhepta-2-4-dienedioate ⇌ 2-Oxohept-3-ene-1,7-dioate in the cytosol. 2-hydroxyhepta-2,4-diene-1,7-dioate isomerase, encoded by WP_019118954.1.
- H2O + 2-Oxohept-3-ene-1,7-dioate → 2,4-Dihydroxyhept-2-enedioate in the cytosol. 2-oxo-hept-3-ene-1,7-dioate hydratase (EC 4.2.1.-), encoded by WP_019117805.1.

Citrate cycle (TCA cycle)
- Isocitrate + NAD+ ⇌ 2-Oxoglutarate + CO2 + NADH in the cytosol. Isocitrate dehydrogenase (NAD) (EC 1.1.1.41), encoded by WP_019118589.1.

Central Metabolism
- Myo-Inositol + NAD+ → H+ + NADH + 2-Inosose in the cytosol. Inositol 2-dehydrogenase (EC 1.1.1.18), encoded by WP_019118731.1.
- Acetoacetate + Succinyl-CoA → Acetoacetyl-CoA + Succinate in the cytosol. 3-oxoacid CoA-transferase (Succinyl-CoA: acetoacetate) (EC 2.8.3.5), encoded by WP_019118127.1.

Murein Recycling
- L-alanine-L-glutamate + H2O → L-Alanine + L-Glutamate in the cytosol. L-alanyl-gamma-L-glutamate peptidase (EC 3.4.13.18), encoded by WP_019118492.1.

Starch and sucrose metabolism
- H2O + Maltose → 2 D-Glucose in the cytosol. Alpha glucosidase (EC 3.2.1.20), encoded by WP_019119027.1.

Vitamins and Cofactor Biosynthesis
- 2-C-methyl-D-erythritol 2,4-cyclodiphosphate + H+ + Ferredoxin (reduced form 4:2) → 1-hydroxy-2-methyl-2-(E)-butenyl 4-diphosphate + H2O + Ferredoxin (oxidized form 4:2) in the cytosol. 2C-methyl-D-erythritol 2,4 cyclodiphosphate dehydratase, encoded by WP_019118042.1.

Photosynthesis
- H+ + NADPH + 0.5 O2 → H2O + NADP+ in the cytosol. Mehler reaction (EC 1.6.3.2), encoded by WP_019117764.1.

Sulfur metabolism
- 3 H2O + 3 NADP+ + Methanethiol ⇌ 4 H+ + Methanesulfonate + 3 NADPH in the cytosol. Metanesulfonate reductase  NADPH2 (EC 1.8.2.2), no gene assigned.
- H2O + 3'-Phosphoadenylyl sulfate → 2 H+ + Adenosine 3',5'-bisphosphate + Sulfate in the cytosol. PAPSSH (EC 3.6.2.2), no gene assigned.

NAD Metabolism
- ATP + Deamino-NAD+ + L-Glutamine + H2O → AMP + L-Glutamate + H+ + NAD+ + Diphosphate in the cytosol. Nicotinate-mononucleotide adenylyltransferase (EC 6.3.5.1), encoded by WP_019118083.1.
- Phosphate + N Ribosylnicotinamide C11H15N2O5 ⇌ H+ + Nicotinamide + Alpha-D-Ribose 1-phosphate in the cytosol. Purine nucleoside phosphorylase (EC 2.4.2.1), encoded by WP_019117651.1.

Nicotinate and nicotinamide metabolism
- H+ + Nicotinate + 5-Phospho-alpha-D-ribose 1-diphosphate → Nicotinate D-ribonucleotide + Diphosphate in the cytosol. NAPRTase (EC 2.4.2.11), encoded by WP_019118992.1.

Biomass and maintenance functions
- ATP + H2O → ADP + H+ + Phosphate in the cytosol. Nucleoside-triphosphatase (ATP) (EC 3.6.4.9), encoded by WP_019117483.1 or WP_019117967.1 or WP_019118841.1.
- ATP + H2O → ADP + H+ + Phosphate in the cytosol. ATP maintenance requirement (EC 3.6.1.15, 3.6.1.3, 3.6.1.5), spontaneous (no gene).

Nitrate Reduction Pathway
- 5 H+ + Nitrite + 2 Ferredoxin (reduced form 4:2) → H2O + 2 Ferredoxin (oxidized form 4:2) + Hydroxylamine in the cytosol. Nitrite Reductase (hydroxylamine forming), no gene assigned.

TCA cycle
- ATP + Bicarbonate + Pyruvate → ADP + H+ + Oxaloacetate + Phosphate in the cytosol. Pyruvate carboxylase (EC 6.4.1.1), encoded by WP_019118367.1.

CoA Biosynthesis
- D-4'-Phosphopantothenate + ATP + L-Cysteine → N-((R)-4-Phosphopantothenoyl)-L-cysteine + AMP + H+ + Diphosphate in the cytosol. 4'-Phosphopantothenate:L-cysteine ligase (EC 6.3.2.5), no gene assigned.

Histidine metabolism
- ATP + Alpha-D-Ribose 5-phosphate ⇌ AMP + H+ + 5-Phospho-alpha-D-ribose 1-diphosphate in the cytosol. Phosphoribosylpyrophosphate synthetase (EC 2.7.6.1), encoded by WP_026074028.1.

Oxidoreduction of electron transfer metabolites
- H+ + NADPH + Succinyl-CoA ⇌ CoA + NADP+ + Succinic semialdehyde in the cytosol. Succinyl-coA reductase (NADPH) (EC 1.2.1.76), no gene assigned.

Lipopolysaccharide biosynthesis
- DTDP-L-rhamnose + NADP+ ⇌ DTDP-4-dehydro-6-deoxy-L-mannose + H+ + NADPH in the cytosol. DTDP-4-dehydrorhamnose reductase (EC 1.1.1.133), no gene assigned.

ATP-driven transport
- ATP [cytosol] + H2O [cytosol] + L-Threonine [extracellular space] → ADP [cytosol] + H+ [cytosol] + Phosphate [cytosol] + L-Threonine [cytosol]. L-threonine transport via ABC system, encoded by WP_004838209.1 and WP_004838210.1 and WP_004838212.1 and WP_019118117.1 and WP_019118118.1.

Glycine, serine, alanine, and threonine metabolism
- L-Threonine → Acetaldehyde + Glycine in the cytosol. Threonine aldolase (EC 4.1.2.5), encoded by WP_019118919.1.

Tryptophan metabolism
- 2-Oxoglutarate + L-Tryptophan ⇌ L-Glutamate + Indolepyruvate in the cytosol. Tryptophan transaminase (EC 2.6.1.27), encoded by WP_019118864.1.